# Sulfur cycle - Lacticaseibacillus paracasei ATCC 334
KEGG pathway lca01320
Organism: Lacticaseibacillus paracasei ATCC 334 (Prokaryotes > Bacteria > Bacilli > Lacticaseibacillus)
The steps and any description are KEGG's general ones. This genome's genes are matched to them by orthology.
Only part of this genome's gene assignments is listed here.
Class: Pathway map

Sulfur is one of the six most common chemical elements CHNOPS that constitute living organisms. This map shows a biogeochemical cycle of sulfur compounds and how different microorganisms are responsible for chemical transformations under different environments including atmospheric, hydrospheric and lithospheric environments. Details of chemical reactions and responsible enzymes are shown in map00920 for Sulfur metabolism. Here chemical transformations are represented by KEGG modules, including sulfur reduction from elemental sulfur to hydrogen sulfide by sulfur-reducing bacteria and archaea, sulfide oxidation from hydrogen sulfide to elemental sulfur by sulfur-oxidizing phototrophs, sulfur oxidataion from thiosulfate to sulfate by sulfur-oxidizing chemotrophs, dissimilatory sulfate reduction by sulfate-reducing bacteria and archaea, and assimilatory sulfate reduction by both prokaryotes and eukaryotes excluding animals.

Reactions:
Hydrogen sulfide => L-Cysteine. O-Acetyl-L-serine + Hydrogen sulfide <=> L-Cysteine + Acetate (R00897, EC 2.5.1.47). Catalysed by cysteine synthase: LSEI_0480.

Modules complete in this genome:
Cysteine biosynthesis, serine => cysteine (M00021)
